Fructose and mannose metabolism in Salmonella enterica subsp enterica serovar Agona str 62 H 72
Subsystem of AGORA2 Salmonella enterica subsp enterica serovar Agona str 62 H 72, a genome-scale metabolic model of Salmonella enterica subsp enterica serovar Agona str 62 H 72, version 2.01. It holds 29 reactions and 59 genes.

reaction | equation | compartment | EC | gene rule | PMID
AMPGPH: alpha-D-mannosyl-3-phosphoglycerate phosphohydrolase | 2-(alpha-D-Mannosyl)-3-phosphoglycerate + H2O ⇌ H+ + 2(alpha-D-Mannosyl)-D-glycerate + phosphate | cytosol | - | WP_000127031.1 | -
DF2PP: D-Fructose 2-phosphate phosphatase | beta-D-Fructose 2-phosphate + H2O ⇌ D-Fructose + H+ + phosphate | cytosol | - | WP_000830109.1 | -
HEX7: Hexokinase (D-Fructose:ATP) | ATP + D-Fructose → ADP + D-Fructose 6-phosphate + H+ | cytosol | 2.7.1.1, 2.7.1.4 | WP_001219283.1 or SA62_RS28245 | -
ADP1P: ADP:D-fructose-6-phosphate 1-phosphotransferase | ADP + D-Fructose 6-phosphate ⇌ AMP + D-Fructose 1,6-bisphosphate + H+ | cytosol | - | WP_001520529.1 or WP_000844730.1 or SA62_RS25480 or WP_000350272.1 or SA62_RS21630 | -
M1PD: mannitol-1-phosphate 5-dehydrogenase | D-Mannitol 1-phosphate + NAD+ ⇌ D-Fructose 6-phosphate + H+ + NADH | cytosol | 1.1.1.17 | (SA62_RS11985 or WP_031602417.1) or (WP_031602417.1 or SA62_RS11985) | -
MAN6PI: Mannose-6-Phosphate Isomerase | D-Mannose 6-phosphate ⇌ D-Fructose 6-phosphate | cytosol | 5.3.1.8 | SA62_RS22020 or WP_001170625.1 or SA62_RS19965 or SA62_RS13460 or SA62_RS19860 | -
SBTPD: sorbitol-6-phosphate dehydrogenase | NAD+ + D-Sorbitol 6-phosphate ⇌ D-Fructose 6-phosphate + H+ + NADH | cytosol | 1.1.1.140 | SA62_RS25840 or SA62_RS25840 | -
KHK: Ketohexokinase | ATP + D-Fructose → ADP + D-Fructose 1-phosphate + H+ | cytosol | 2.7.1.3 | SA62_RS22080 | -
FBA2: D-Fructose 1-Phosphate D-Glyceraldehyde-3-Phosphate-Lyase | D-Fructose 1-phosphate ⇌ Dihydroxyacetone phosphate + D-Glyceraldehyde | cytosol | 4.1.2.13 | SA62_RS09255 | -
FCLPA: L-fuculose 1-phosphate aldolase | L-Fuculose 1-phosphate ⇌ Dihydroxyacetone phosphate + (S)-lactaldehyde | cytosol | 4.1.2.17 | SA62_RS08805 or SA62_RS07895 | -
RMPA: Rhamnulose-1-phosphate aldolase | L-Rhamnulose 1-phosphate ⇌ Dihydroxyacetone phosphate + (S)-lactaldehyde | cytosol | 4.1.2.19 | WP_001179685.1 or SA62_RS23215 | -
TRIOK: Triokinase | ATP + D-Glyceraldehyde → ADP + Glyceraldehyde 3-phosphate + H+ | cytosol | 2.7.1.28 | WP_000706331.1 or SA62_RS15155 or WP_000706369.1 or SA62_RS08735 or WP_000706487.1 or SA62_RS17690 | -
XYLI2: xylose isomerase | D-glucose ⇌ D-Fructose | cytosol | 5.3.1.5 | (WP_001149561.1 or SA62_RS11850) or (SA62_RS16350 or WP_000790027.1) | -
ETLPT: ATP:erythritol 4-phosphotransferase | ATP + Erythritol ⇌ ADP + D-Erythritol 4-phosphate | cytosol | - | SA62_RS13385 or WP_000136808.1 | -
FBP26: Fructose-2, 6-Bisphosphate 2-Phosphatase | beta-D-fructofuranose 2,6-bisphosphate(4-) + H2O → D-Fructose 6-phosphate + phosphate | cytosol | 3.1.3.46 | SA62_RS13290 or SA62_RS12105 or SA62_RS17840 | -
FCI: L-fucose isomerase | L-fucose ⇌ L-fuculose | cytosol | 5.3.1.25 | WP_000724126.1 or SA62_RS08815 | -
FCLK: L-fuculokinase | ATP + L-fuculose → ADP + L-Fuculose 1-phosphate + H+ | cytosol | 2.7.1.51 | SA62_RS08820 or WP_000806795.1 | -
FK: Fucokinase | ATP + L-fucose → ADP + L-Fucose 1-phosphate + H+ | cytosol | 2.7.1.52 | SA62_RS27680 or WP_000091249.1 | -
MAN1PT2: Mannose-1-Phosphate Guanylyltransferase (GDP) | GDP + H+ + D-Mannose 1-phosphate → GDP-alpha-D-mannose(2-) + phosphate | cytosol | 2.7.7.22 | (SA62_RS19860 or SA62_RS19965) or (SA62_RS19860 or SA62_RS19965) | -
GMAND: GDP-D-Mannose Dehydratase | GDP-alpha-D-mannose(2-) → GDP-4-dehydro-6-deoxy-alpha-D-mannose(2-) + H2O | cytosol | 4.2.1.47 | WP_000048160.1 or SA62_RS19840 | -
GFUCS: GDP-L-Fucose Synthase | GDP-4-dehydro-6-deoxy-alpha-D-mannose(2-) + H+ + NADPH → GDP-L-fucose(2-) + NADP+ | cytosol | 1.1.1.271 | SA62_RS19845 | -
MANA4: Alpha-galactosidase (EC 3.2.1.22) | H2O + mannotriose (beta-1,4) ⇌ D-Galactose + Melibiose | cytosol | 3.2.1.22 | SA62_RS13895 | -
MNLOR: mannitol:NAD+ 1-oxidoreductase | D-Mannitol + NAD+ ⇌ H+ + D-Mannose + NADH | cytosol | - | WP_000965537.1 | -
HEX4: Hexokinase (D-Mannose:ATP) | ATP + D-Mannose → ADP + H+ + D-Mannose 6-phosphate | cytosol | 2.7.1.1, 2.7.1.7 | - | -
PMANM: Phosphomannomutase | D-Mannose 1-phosphate ⇌ D-Mannose 6-phosphate | cytosol | 5.4.2.8 | SA62_RS19865 or WP_001103634.1 or SA62_RS19970 | -
RMI: L-rhamnose isomerase | L-Rhamnose ⇌ L-Rhamnulose | cytosol | 5.3.1.14 | (WP_000211462.1 or SA62_RS23210) or (SA62_RS23210 or WP_000211462.1) | -
RMK: rhamnulokinase | ATP + L-Rhamnulose → ADP + H+ + L-Rhamnulose 1-phosphate | cytosol | 2.7.1.5 | WP_000143953.1 or SA62_RS23205 | -
SBTD_D2: D-Sorbitol Dehydrogenase (D-Fructose Producing) | NAD+ + D-glucitol → D-Fructose + H+ + NADH | cytosol | 1.1.1.14, 1.1.1.15 | - | -
SCALDOR: salicylaldehyde:NAD+ oxidoreductase | H2O + NAD+ + Salicylaldehyde ⇌ 2 H+ + NADH + Salicylic acid, o-Hydroxybenzoic acid | cytosol | - | SA62_RS11275 or WP_001289141.1 or WP_000799940.1 | -